One subsystem of Generic genome-scale metabolic model of Homo sapiens (WalhoutLab/eFPA), a genome-scale metabolic model of Homo sapiens: 34 reactions and 10 genes.

reaction | equation | compartment | EC | gene rule | PMID
HMR_2117 | H+ + NADPH + O2 + vitamin D3 -> calcidiol + H2O + NADP+ | mitochondria | 1.14.13.- | CYP2E1 or CYP27A1 | 7937829
HMR_2130 | 23s,25-dihydroxyvitamin D3 + H2O + NADP+ <-> calcidiol + H+ + NADPH + O2 | mitochondria | 1.14.13.- | COQ6 or CYP2E1 or CYP4V2 | 11012668
HMR_2138 | calcidiol + H+ + NADPH + O2 -> (24R)-24,25-dihydroxycalciol + H2O + NADP+ | mitochondria | 1.14.13.126 | CYP24A1 | 12466393, 12485911
HMR_2140 | (24R)-24,25-dihydroxycalciol + H+ + NADH + O2 -> calcitetrol + H2O + NAD+ | mitochondria | 1.14.13.126 | CYP24A1 | -
HMR_2143 | calcitetrol + H+ + NADPH + O2 -> 24-oxo-1alpha,25-dihydroxyvitamin D3 + 2 H2O + NADP+ | mitochondria | 1.14.13.- | COQ6 or CYP2E1 or CYP4V2 | -
HMR_2145 | 24-oxo-1alpha,25-dihydroxyvitamin D3 + H+ + NADPH + O2 -> 24-oxo-1alpha,23,25-trihydroxyvitamin D3 + H2O + NADP+ | mitochondria | 1.14.13.- | COQ6 or CYP2E1 or CYP4V2 | 11012668
HMR_8006 | (24R)-24,25-dihydroxycalciol + H+ + NADPH + O2 -> calcitetrol + H2O + NADP+ | mitochondria | - | - | -
RE1309 | (24R)-24,25-dihydroxycalciol + H+ + NADH + O2 -> 23S,25,26-trihydroxyvitamin D3 + H2O + NAD+ | mitochondria | 3.4.24.16 | CYP24A1 | 11012668
HMR_2134 | 23S,25,26-trihydroxyvitamin D3 + O2 -> 25-hydroxyvitamin D3-26,23-lactol + H2O2 | mitochondria | 1.14.13.- | COQ6 or CYP2E1 or CYP4V2 | 11012668
HMR_2136 | 25-hydroxyvitamin D3-26,23-lactol + O2 -> 25-hydroxyvitamin D3-26,23-lactone + H2O2 | mitochondria | 1.14.13.- | COQ6 or CYP2E1 or CYP4V2 | 11012668
HMR_8008 | calcidiol + H+ + NADPH + O2 -> calcitriol + H2O + NADP+ | mitochondria | - | LRP2 and CUBN and CYP27B1 and GC | -
HMR_2132 | 23s,25-dihydroxyvitamin D3 + H+ + NADH + O2 -> 23S,25,26-trihydroxyvitamin D3 + H2O + NAD+ | mitochondria | 1.14.13.- | COQ6 or CYP2E1 or CYP4V2 | 11012668
HMR_7996 | H+ + NADPH + O2 + vitamin D2 -> 25-hydroxyvitamin D2 + H2O + NADP+ | mitochondria | 1.14.13.15 | CYP27A1 | -
HMR_7999 | 25-hydroxyvitamin D2 + H+ + NADPH + O2 -> 24R,25-dihyoxyvitamin D2 + H2O + NADP+ | mitochondria | 1.14.13.126 | CYP24A1 | -
HMR_8003 | 24R,25-dihyoxyvitamin D2 + H+ + NADPH + O2 -> 1-alpha,24R,25-trihydroxyvitamin D2 + H2O + NADP+ | mitochondria | - | - | -
HMR_8004 | 25-hydroxyvitamin D2 + H+ + NADPH + O2 -> 1-alpha,25-dihydroxyvitamin D2 + H2O + NADP+ | mitochondria | - | LRP2 and CUBN and CYP27B1 and GC | -
HMR_8005 | 1-alpha,25-dihydroxyvitamin D2 + H+ + NADPH + O2 -> 1-alpha,24R,25-trihydroxyvitamin D2 + H2O + NADP+ | mitochondria | - | - | -
HMR_8012 | lumisterol 3 <-> previtamin D3 | cytosol | - | - | -
HMR_8011 | previtamin D3 <-> provitamin D3 | cytosol | - | - | -
HMR 2114 | provitamin D3 -> vitamin D3 | cytosol | - | - | -
HMR_2115 | H+ + NADPH + O2 + vitamin D3 -> calcidiol + H2O + NADP+ | cytosol | 1.14.13.159 | CYP2R1 | 15465040, 7937829
HMR_2118 | calcidiol + H+ + NADPH + O2 -> calcitriol + H2O + NADP+ | cytosol | 1.14.13.13 | LRP2 and CUBN and CYP27B1 and GC | 11856765, 12855575
HMR_2129 | calcidiol + H+ + NADPH + O2 -> 23s,25-dihydroxyvitamin D3 + H2O + NADP+ | cytosol | 1.14.13.- | COQ6 or CYP2E1 or CYP4V2 | 11012668
HMR_2131 | 23s,25-dihydroxyvitamin D3 + H+ + NADH + O2 -> 23S,25,26-trihydroxyvitamin D3 + H2O + NAD+ | cytosol | 1.14.13.- | COQ6 or CYP2E1 or CYP4V2 | 11012668
HMR_2133 | 23S,25,26-trihydroxyvitamin D3 + O2 -> 25-hydroxyvitamin D3-26,23-lactol + H2O2 | cytosol | 1.14.13.- | COQ6 or CYP2E1 or CYP4V2 | 11012668
HMR_2135 | 25-hydroxyvitamin D3-26,23-lactol + O2 -> 25-hydroxyvitamin D3-26,23-lactone + H2O2 | cytosol | 1.14.13.- | COQ6 or CYP2E1 or CYP4V2 | 11012668
HMR_2137 | calcidiol + H+ + NADPH + O2 -> (24R)-24,25-dihydroxycalciol + H2O + NADP+ | cytosol | 1.14.13.126 | CYP24A1 | 12466393, 12485911
HMR_2139 | (24R)-24,25-dihydroxycalciol + H+ + NADH + O2 -> calcitetrol + H2O + NAD+ | cytosol | 1.14.13.126 | CYP24A1 | -
HMR_2142 | calcitetrol + H+ + NADPH + O2 -> 24-oxo-1alpha,25-dihydroxyvitamin D3 + 2 H2O + NADP+ | cytosol | 1.14.13.- | COQ6 or CYP2E1 or CYP4V2 | -
HMR_2144 | 24-oxo-1alpha,25-dihydroxyvitamin D3 + H+ + NADPH + O2 -> 24-oxo-1alpha,23,25-trihydroxyvitamin D3 + H2O + NADP+ | cytosol | 1.14.13.- | COQ6 or CYP2E1 or CYP4V2 | 11012668
HMR_8014 | previtamin D3 <-> vitamin D3 | cytosol | - | - | -
HMR_8013 | previtamin D3 <-> tachysterol 3 | cytosol | - | - | -
RE3144 | NADPH + O2 + 24,25,26,27-Tetranor-23-Oxo-Hydroxyvitamin D3 -> calcitroic acid + H2O + NADP+ | cytosol | 2.3.1.16 | - | 11012668
RE3144 | NADPH + O2 + 24,25,26,27-Tetranor-23-Oxo-Hydroxyvitamin D3 -> calcitroic acid + H2O + NADP+ | mitochondria | - | CYP24A1 | 11012668

Subsystem: Vitamin D metabolism